Path2Models BMID000000140363: Polyketide sugar unit biosynthesis
Organism: Lactobacillus sakei subsp. sakei (strain 23K)
1 reaction and 1 gene.
The model assigns no subsystems; reactions are grouped by the KEGG pathway of their KEGG reaction, so a group may be only a fragment of its pathway. Arrows are two-way because the pipeline did not curate directions.

1. dTDPglucose 4,6-hydro-lyase (MNXR5009_i), EC 4.2.1.46
   H2O + dTDP-4-dehydro-6-deoxy-alpha-D-glucose <=> dTDP-alpha-D-glucose  (intracellular)
   Genes: LSA1495